The Consensus Genome-Scale Metabolic Model of Yeast (hongzhonglu/digital_cell_course): genome-scale metabolic model of Saccharomyces cerevisiae S288C
File BY4741_Unstressed_1784042189_BY60.xml in the GitHub repository hongzhonglu/digital_cell_course.

The model has 2277 reactions, 2167 metabolites and 689 genes. Metabolites by compartment: cytoplasm 675, extracellular 277, mitochondrion 246, endoplasmic reticulum membrane 215, lipid particle 124, mitochondrial membrane 108, endoplasmic reticulum 91, cell envelope 83, nucleus 69, peroxisome 68, vacuolar membrane 61, Golgi 59, Golgi membrane 54, vacuole 37.

Subsystems (reactions, genes):
- Exchange reaction: 273, 0
- Transport [c, e]: 191, 81
- SLIME reaction: 188, 0
- Transport [c, m]: 109, 22
- Glycerolipid metabolism: 100, 17
- Transport [erm, lp]: 78, 0
- Transport [c, erm]: 72, 3
- Sphingolipid metabolism: 71, 5
- Purine metabolism: 52, 37
- Transport [ce, erm]: 52, 1
- Glycerophospholipid metabolism: 50, 10
- Transport [c, n]: 49, 0
- Transport [er, g]: 41, 1
- Transport [erm, vm]: 40, 0
- Transport [c, v]: 35, 12
- Pyrimidine metabolism: 34, 23
- Transport [c, lp]: 34, 0
- Transport [c, ce]: 32, 5
- Transport [erm, gm]: 32, 2
- Transport [erm, mm]: 30, 0
- Glycine, serine and threonine metabolism: 27, 22
- Transport [c, er]: 27, 3
- Transport [c, p]: 26, 0
- Inositol phosphate metabolism: 23, 7
- tRNA metabolism: 23, 25
- Glycolysis / gluconeogenesis: 23, 40
- Fatty acid biosynthesis: 22, 9
- Valine, leucine and isoleucine metabolism: 21, 11
- Steroid biosynthesis: 20, 15
- Arginine and proline metabolism: 20, 11
- Fatty acid degradation: 19, 2
- Phenylalanine, tyrosine and tryptophan biosynthesis: 17, 13
- Cysteine and methionine metabolism: 16, 16
- Transport [c, g]: 15, 3
- Fatty acid ester pathway: 15, 19
- Pentose phosphate pathway: 14, 20
- Citrate cycle (TCA cycle): 14, 20
- Transport [c, mm]: 14, 0
- Oxidative phosphorylation: 13, 56
- Transport [c, vm]: 13, 0
- Alanine, aspartate and glutamate metabolism: 12, 13
- Folate biosynthesis: 12, 9
- Sulfur metabolism: 12, 11
- Complex alcohol metabolism: 11, 12
- Porphyrin and chlorophyll metabolism: 11, 19
- Thiamine metabolism: 11, 7
- Histidine metabolism: 10, 7
- Riboflavin metabolism: 10, 12
- Tryptophan metabolism: 10, 11
- Terpenoid backbone biosynthesis: 10, 9
- Glutathione metabolism: 10, 16
- Biosynthesis of unsaturated fatty acids: 10, 4
- Dipeptidases: 10, 2
- Pantothenate and coa biosynthesis: 9, 10
- Tyrosine metabolism: 9, 7
- Growth: 9, 0
- Pyruvate metabolism: 8, 12
- Arginine biosynthesis: 8, 7
- Nicotinate and nicotinamide metabolism: 8, 14
- Transport [erm, n]: 8, 0
- Transport [vm, gm]: 8, 0
- Transport [vm, ce]: 8, 0
- Starch and sucrose metabolism: 7, 19
- Lysine metabolism: 7, 10
- Vitamin b6 metabolism: 7, 4
- One carbon pool by folate: 7, 4
- Fructose and mannose metabolism: 7, 7
- N-glycan biosynthesis: 7, 18
- Glyoxylate and dicarboxylate metabolism: 6, 2
- Transport [c, gm]: 6, 0
- Galactose metabolism: 5, 2
- Nitrogen metabolism: 5, 1
- Transport [erm, er]: 5, 1
- Transport [m, mm]: 5, 1
- Alternate carbon metabolism: 5, 2
- Transport [p, m]: 5, 0
- Butanoate metabolism: 4, 5
- Ubiquinone and other terpenoid-quinone biosynthesis: 4, 2
- Phenylalanine metabolism: 4, 7
- Beta-alanine metabolism: 4, 3
- Amino sugar and nucleotide sugar metabolism: 3, 3
- Pentose and glucuronate interconversions: 3, 0
- Biotin metabolism: 2, 1
- C5-branched dibasic acid metabolism: 2, 0
- Superoxide metabolism: 2, 2
- Taurine and hypotaurine metabolism: 2, 0
- Glycosylphosphatidylinositol (gpi)-anchor biosynthesis: 1, 2
- Transport [e, ce]: 1, 2
- Propanoate metabolism: 1, 0
- Transport [m, v]: 1, 2

Biomass reaction biomass pseudoreaction: 55.3 ATP + 55.3 H2O + lipid + protein + carbohydrate + RNA + DNA + cofactor + ion => 55.3 ADP + biomass + 55.3 H+ + 55.3 phosphate